modelKMX_Insulin (edkerk/pcSecYeastSpecies): Transport (part 8 of 103)
Organism: an organism or community that the file does not name
21468 reactions and 269 genes.
The model file names no subsystems; reactions are grouped by the subsystem or pathway that their identifiers have in BiGG, VMH, KEGG or MetaCyc, so a group may be only a fragment of its pathway.

reaction | equation | compartment | EC | gene rule | PMID
KLMA_20099_COPII_common_ERGLA_Sec12p_Sar1p_Sec23p_Sec24p_Erv29p COPII formation | KLMA_20099_COP_coated [endoplasmic reticulum] → KLMA 20099 COP coated [cytoplasm] | several | - | - | -
KLMA_20099_COPII_common_ERGLA_Ypt1p_Uso1p_bug1p_Bet3p_Bet5p_Trs20p_Trs23p_Trs31p_Trs33p COPII fusion | H2O [cytoplasm] + GTP [cytoplasm] + KLMA 20099 COP coated [cytoplasm] → H+ [cytoplasm] + phosphate [cytoplasm] + GDP [cytoplasm] + KLMA_20099[Golgi] [Golgi] | several | - | - | -
KLMA_20114_OG_M1_M9_ER demanosylation_s_ERAD3A_sec_Mns1p_complex | H2O[endoplasmic reticulum] + KLMA_20114_OG_M1_M9_misf_G1 [endoplasmic reticulum] → D-mannose [endoplasmic reticulum] + KLMA_20114_OG_M1_M9_misf_G2 [endoplasmic reticulum] | several | - | - | -
KLMA_20114_OG_M1_M9_ERNG_FL_NG_Htm1p_Pdi1P complex ER demanosylation | H2O[endoplasmic reticulum] + KLMA_20114_OG_M1_M9_misf_G2 [endoplasmic reticulum] → D-mannose [endoplasmic reticulum] + KLMA_20114_OG_M1_M9_misf_G3 [endoplasmic reticulum] | several | - | - | -
KLMA 20114 OG M1 M9 cycle accumulation sec acc kar2p complex | 120 H2O[endoplasmic reticulum] + 120 ATP [endoplasmic reticulum] + KLMA_20114_OG_M1_M9_misf2 [endoplasmic reticulum] → 120 H+[endoplasmic reticulum] + 120 phosphate [endoplasmic reticulum] + 120 ADP [endoplasmic reticulum] + KLMA_20114_OG_M1_M9_misfolding_acc [endoplasmic reticulum] | several | - | - | -
KLMA 20129 ERAD misfold sec Kar2p complex | 7 H2O[endoplasmic reticulum] + 7 ATP [endoplasmic reticulum] + KLMA_20129 [endoplasmic reticulum] → 7 H+[endoplasmic reticulum] + 7 phosphate [endoplasmic reticulum] + 7 ADP [endoplasmic reticulum] + KLMA_20129_misf [endoplasmic reticulum] | several | - | - | -
KLMA 20129 cycle accumulation sec acc kar2p complex | 70 H2O[endoplasmic reticulum] + 70 ATP [endoplasmic reticulum] + KLMA_20129_misf2 [endoplasmic reticulum] → 70 H+[endoplasmic reticulum] + 70 phosphate [endoplasmic reticulum] + 70 ADP [endoplasmic reticulum] + KLMA_20129_misfolding_acc [endoplasmic reticulum] | several | - | - | -
KLMA_20129_COPII_TransM_ERGL1B_sec_Sec12p_Sar1p_Sec23p_Sec24p_Bet1p_Bos1p_complex Pre budding complex forming for soluble proteins | H2O[endoplasmic reticulum] + GTP [endoplasmic reticulum] + KLMA_20129 [endoplasmic reticulum] → H+[endoplasmic reticulum] + GDP [endoplasmic reticulum] + phosphate [endoplasmic reticulum] + KLMA_20129_COP_coated [endoplasmic reticulum] | several | - | - | -
KLMA_20129_COPII_common_ERGLA_Sec12p_Sar1p_Sec23p_Sec24p_Erv29p COPII formation | KLMA_20129_COP_coated [endoplasmic reticulum] → KLMA 20129 COP coated [cytoplasm] | several | - | - | -
KLMA_20129_COPII_common_ERGLA_Ypt1p_Uso1p_bug1p_Bet3p_Bet5p_Trs20p_Trs23p_Trs31p_Trs33p COPII fusion | H2O [cytoplasm] + GTP [cytoplasm] + KLMA 20129 COP coated [cytoplasm] → H+ [cytoplasm] + phosphate [cytoplasm] + GDP [cytoplasm] + KLMA_20129[Golgi] [Golgi] | several | - | - | -
KLMA_20151_M9_ER demanosylation_s_ERAD3A_sec_Mns1p_complex | 3 H2O[endoplasmic reticulum] + KLMA_20151_M9_misf_G1 [endoplasmic reticulum] → 3 D-mannose [endoplasmic reticulum] + KLMA_20151_M9_misf_G2 [endoplasmic reticulum] | several | - | - | -
KLMA_20151_M9_ERNG_FL_NG_Htm1p_Pdi1P complex ER demanosylation | 3 H2O[endoplasmic reticulum] + KLMA_20151_M9_misf_G2 [endoplasmic reticulum] → 3 D-mannose [endoplasmic reticulum] + KLMA_20151_M9_misf_G3 [endoplasmic reticulum] | several | - | - | -
KLMA 20151 M9 cycle accumulation sec acc kar2p complex | 140 H2O[endoplasmic reticulum] + 140 ATP [endoplasmic reticulum] + KLMA_20151_M9_misf2 [endoplasmic reticulum] → 140 H+[endoplasmic reticulum] + 140 phosphate [endoplasmic reticulum] + 140 ADP [endoplasmic reticulum] + KLMA_20151_M9_misfolding_acc [endoplasmic reticulum] | several | - | - | -
KLMA 20193 ERAD misfold sec Kar2p complex | 21 H2O[endoplasmic reticulum] + 21 ATP [endoplasmic reticulum] + KLMA_20193 [endoplasmic reticulum] → 21 H+[endoplasmic reticulum] + 21 phosphate [endoplasmic reticulum] + 21 ADP [endoplasmic reticulum] + KLMA_20193_misf [endoplasmic reticulum] | several | - | - | -
KLMA 20193 cycle accumulation sec acc kar2p complex | 210 H2O[endoplasmic reticulum] + 210 ATP [endoplasmic reticulum] + KLMA_20193_misf2 [endoplasmic reticulum] → 210 H+[endoplasmic reticulum] + 210 phosphate [endoplasmic reticulum] + 210 ADP [endoplasmic reticulum] + KLMA_20193_misfolding_acc [endoplasmic reticulum] | several | - | - | -
KLMA_20193_COPII_TransM_ERGL1B_sec_Sec12p_Sar1p_Sec23p_Sec24p_Bet1p_Bos1p_complex Pre budding complex forming for soluble proteins | H2O[endoplasmic reticulum] + GTP [endoplasmic reticulum] + KLMA_20193 [endoplasmic reticulum] → H+[endoplasmic reticulum] + GDP [endoplasmic reticulum] + phosphate [endoplasmic reticulum] + KLMA_20193_COP_coated [endoplasmic reticulum] | several | - | - | -
KLMA_20193_COPII_common_ERGLA_Sec12p_Sar1p_Sec23p_Sec24p_Erv29p COPII formation | KLMA_20193_COP_coated [endoplasmic reticulum] → KLMA 20193 COP coated [cytoplasm] | several | - | - | -
KLMA_20193_COPII_common_ERGLA_Ypt1p_Uso1p_bug1p_Bet3p_Bet5p_Trs20p_Trs23p_Trs31p_Trs33p COPII fusion | H2O [cytoplasm] + GTP [cytoplasm] + KLMA 20193 COP coated [cytoplasm] → H+ [cytoplasm] + phosphate [cytoplasm] + GDP [cytoplasm] + KLMA_20193[Golgi] [Golgi] | several | - | - | -
KLMA 20202 ERAD misfold sec Kar2p complex | 12 H2O[endoplasmic reticulum] + 12 ATP [endoplasmic reticulum] + KLMA_20202 [endoplasmic reticulum] → 12 H+[endoplasmic reticulum] + 12 phosphate [endoplasmic reticulum] + 12 ADP [endoplasmic reticulum] + KLMA_20202_misf [endoplasmic reticulum] | several | - | - | -
KLMA 20202 cycle accumulation sec acc kar2p complex | 120 H2O[endoplasmic reticulum] + 120 ATP [endoplasmic reticulum] + KLMA_20202_misf2 [endoplasmic reticulum] → 120 H+[endoplasmic reticulum] + 120 phosphate [endoplasmic reticulum] + 120 ADP [endoplasmic reticulum] + KLMA_20202_misfolding_acc [endoplasmic reticulum] | several | - | - | -
KLMA_20202_s_COPII_normal_ERGL1A_sec_Sec12p_Sar1p_Sec23p_Sec24p_Erv29p_Bet1p_Bos1p_complex Pre budding complex forming for soluble proteins | H2O[endoplasmic reticulum] + GTP [endoplasmic reticulum] + KLMA_20202 [endoplasmic reticulum] → H+[endoplasmic reticulum] + GDP [endoplasmic reticulum] + phosphate [endoplasmic reticulum] + KLMA_20202_COP_coated [endoplasmic reticulum] | several | - | - | -
KLMA_20202_COPII_common_ERGLA_Sec12p_Sar1p_Sec23p_Sec24p_Erv29p COPII formation | KLMA_20202_COP_coated [endoplasmic reticulum] → KLMA 20202 COP coated [cytoplasm] | several | - | - | -
KLMA_20202_COPII_common_ERGLA_Ypt1p_Uso1p_bug1p_Bet3p_Bet5p_Trs20p_Trs23p_Trs31p_Trs33p COPII fusion | H2O [cytoplasm] + GTP [cytoplasm] + KLMA 20202 COP coated [cytoplasm] → H+ [cytoplasm] + phosphate [cytoplasm] + GDP [cytoplasm] + KLMA_20202[Golgi] [Golgi] | several | - | - | -
KLMA 20208 ERAD misfold sec Kar2p complex | 11 H2O[endoplasmic reticulum] + 11 ATP [endoplasmic reticulum] + KLMA_20208 [endoplasmic reticulum] → 11 H+[endoplasmic reticulum] + 11 phosphate [endoplasmic reticulum] + 11 ADP [endoplasmic reticulum] + KLMA_20208_misf [endoplasmic reticulum] | several | - | - | -
KLMA 20208 cycle accumulation sec acc kar2p complex | 110 H2O[endoplasmic reticulum] + 110 ATP [endoplasmic reticulum] + KLMA_20208_misf2 [endoplasmic reticulum] → 110 H+[endoplasmic reticulum] + 110 phosphate [endoplasmic reticulum] + 110 ADP [endoplasmic reticulum] + KLMA_20208_misfolding_acc [endoplasmic reticulum] | several | - | - | -
KLMA_20208_COPII_TransM_ERGL1B_sec_Sec12p_Sar1p_Sec23p_Sec24p_Bet1p_Bos1p_complex Pre budding complex forming for soluble proteins | H2O[endoplasmic reticulum] + GTP [endoplasmic reticulum] + KLMA_20208 [endoplasmic reticulum] → H+[endoplasmic reticulum] + GDP [endoplasmic reticulum] + phosphate [endoplasmic reticulum] + KLMA_20208_COP_coated [endoplasmic reticulum] | several | - | - | -
KLMA_20208_COPII_common_ERGLA_Sec12p_Sar1p_Sec23p_Sec24p_Erv29p COPII formation | KLMA_20208_COP_coated [endoplasmic reticulum] → KLMA 20208 COP coated [cytoplasm] | several | - | - | -
KLMA_20208_COPII_common_ERGLA_Ypt1p_Uso1p_bug1p_Bet3p_Bet5p_Trs20p_Trs23p_Trs31p_Trs33p COPII fusion | H2O [cytoplasm] + GTP [cytoplasm] + KLMA 20208 COP coated [cytoplasm] → H+ [cytoplasm] + phosphate [cytoplasm] + GDP [cytoplasm] + KLMA_20208[Golgi] [Golgi] | several | - | - | -
KLMA_20221_M9_ER demanosylation_s_ERAD3A_sec_Mns1p_complex | 2 H2O[endoplasmic reticulum] + KLMA_20221_M9_misf_G1 [endoplasmic reticulum] → 2 D-mannose [endoplasmic reticulum] + KLMA_20221_M9_misf_G2 [endoplasmic reticulum] | several | - | - | -
KLMA_20221_M9_ERNG_FL_NG_Htm1p_Pdi1P complex ER demanosylation | 2 H2O[endoplasmic reticulum] + KLMA_20221_M9_misf_G2 [endoplasmic reticulum] → 2 D-mannose [endoplasmic reticulum] + KLMA_20221_M9_misf_G3 [endoplasmic reticulum] | several | - | - | -
KLMA 20221 M9 cycle accumulation sec acc kar2p complex | 140 H2O[endoplasmic reticulum] + 140 ATP [endoplasmic reticulum] + KLMA_20221_M9_misf2 [endoplasmic reticulum] → 140 H+[endoplasmic reticulum] + 140 phosphate [endoplasmic reticulum] + 140 ADP [endoplasmic reticulum] + KLMA_20221_M9_misfolding_acc [endoplasmic reticulum] | several | - | - | -
KLMA 20258 ERAD misfold sec Kar2p complex | 13 H2O[endoplasmic reticulum] + 13 ATP [endoplasmic reticulum] + KLMA_20258 [endoplasmic reticulum] → 13 H+[endoplasmic reticulum] + 13 phosphate [endoplasmic reticulum] + 13 ADP [endoplasmic reticulum] + KLMA_20258_misf [endoplasmic reticulum] | several | - | - | -
KLMA 20258 cycle accumulation sec acc kar2p complex | 130 H2O[endoplasmic reticulum] + 130 ATP [endoplasmic reticulum] + KLMA_20258_misf2 [endoplasmic reticulum] → 130 H+[endoplasmic reticulum] + 130 phosphate [endoplasmic reticulum] + 130 ADP [endoplasmic reticulum] + KLMA_20258_misfolding_acc [endoplasmic reticulum] | several | - | - | -
KLMA_20258_COPII_TransM_ERGL1B_sec_Sec12p_Sar1p_Sec23p_Sec24p_Bet1p_Bos1p_complex Pre budding complex forming for soluble proteins | H2O[endoplasmic reticulum] + GTP [endoplasmic reticulum] + KLMA_20258 [endoplasmic reticulum] → H+[endoplasmic reticulum] + GDP [endoplasmic reticulum] + phosphate [endoplasmic reticulum] + KLMA_20258_COP_coated [endoplasmic reticulum] | several | - | - | -
KLMA_20258_COPII_common_ERGLA_Sec12p_Sar1p_Sec23p_Sec24p_Erv29p COPII formation | KLMA_20258_COP_coated [endoplasmic reticulum] → KLMA 20258 COP coated [cytoplasm] | several | - | - | -
KLMA_20258_COPII_common_ERGLA_Ypt1p_Uso1p_bug1p_Bet3p_Bet5p_Trs20p_Trs23p_Trs31p_Trs33p COPII fusion | H2O [cytoplasm] + GTP [cytoplasm] + KLMA 20258 COP coated [cytoplasm] → H+ [cytoplasm] + phosphate [cytoplasm] + GDP [cytoplasm] + KLMA_20258[Golgi] [Golgi] | several | - | - | -
KLMA 20262 ERAD misfold sec Kar2p complex | 7 H2O[endoplasmic reticulum] + 7 ATP [endoplasmic reticulum] + KLMA_20262 [endoplasmic reticulum] → 7 H+[endoplasmic reticulum] + 7 phosphate [endoplasmic reticulum] + 7 ADP [endoplasmic reticulum] + KLMA_20262_misf [endoplasmic reticulum] | several | - | - | -
KLMA 20262 cycle accumulation sec acc kar2p complex | 70 H2O[endoplasmic reticulum] + 70 ATP [endoplasmic reticulum] + KLMA_20262_misf2 [endoplasmic reticulum] → 70 H+[endoplasmic reticulum] + 70 phosphate [endoplasmic reticulum] + 70 ADP [endoplasmic reticulum] + KLMA_20262_misfolding_acc [endoplasmic reticulum] | several | - | - | -
KLMA_20262_COPII_TransM_ERGL1B_sec_Sec12p_Sar1p_Sec23p_Sec24p_Bet1p_Bos1p_complex Pre budding complex forming for soluble proteins | H2O[endoplasmic reticulum] + GTP [endoplasmic reticulum] + KLMA_20262 [endoplasmic reticulum] → H+[endoplasmic reticulum] + GDP [endoplasmic reticulum] + phosphate [endoplasmic reticulum] + KLMA_20262_COP_coated [endoplasmic reticulum] | several | - | - | -
KLMA_20262_COPII_common_ERGLA_Sec12p_Sar1p_Sec23p_Sec24p_Erv29p COPII formation | KLMA_20262_COP_coated [endoplasmic reticulum] → KLMA 20262 COP coated [cytoplasm] | several | - | - | -
KLMA_20262_COPII_common_ERGLA_Ypt1p_Uso1p_bug1p_Bet3p_Bet5p_Trs20p_Trs23p_Trs31p_Trs33p COPII fusion | H2O [cytoplasm] + GTP [cytoplasm] + KLMA 20262 COP coated [cytoplasm] → H+ [cytoplasm] + phosphate [cytoplasm] + GDP [cytoplasm] + KLMA_20262[Golgi] [Golgi] | several | - | - | -
KLMA_20272_OG_M1_M9_ER demanosylation_s_ERAD3A_sec_Mns1p_complex | 3 H2O[endoplasmic reticulum] + KLMA_20272_OG_M1_M9_misf_G1 [endoplasmic reticulum] → 3 D-mannose [endoplasmic reticulum] + KLMA_20272_OG_M1_M9_misf_G2 [endoplasmic reticulum] | several | - | - | -
KLMA_20272_OG_M1_M9_ERNG_FL_NG_Htm1p_Pdi1P complex ER demanosylation | 3 H2O[endoplasmic reticulum] + KLMA_20272_OG_M1_M9_misf_G2 [endoplasmic reticulum] → 3 D-mannose [endoplasmic reticulum] + KLMA_20272_OG_M1_M9_misf_G3 [endoplasmic reticulum] | several | - | - | -
KLMA 20272 OG M1 M9 cycle accumulation sec acc kar2p complex | 220 H2O[endoplasmic reticulum] + 220 ATP [endoplasmic reticulum] + KLMA_20272_OG_M1_M9_misf2 [endoplasmic reticulum] → 220 H+[endoplasmic reticulum] + 220 phosphate [endoplasmic reticulum] + 220 ADP [endoplasmic reticulum] + KLMA_20272_OG_M1_M9_misfolding_acc [endoplasmic reticulum] | several | - | - | -
KLMA_20284_M9_ER demanosylation_s_ERAD3A_sec_Mns1p_complex | H2O[endoplasmic reticulum] + KLMA_20284_M9_misf_G1 [endoplasmic reticulum] → D-mannose [endoplasmic reticulum] + KLMA_20284_M9_misf_G2 [endoplasmic reticulum] | several | - | - | -
KLMA_20284_M9_ERNG_FL_NG_Htm1p_Pdi1P complex ER demanosylation | H2O[endoplasmic reticulum] + KLMA_20284_M9_misf_G2 [endoplasmic reticulum] → D-mannose [endoplasmic reticulum] + KLMA_20284_M9_misf_G3 [endoplasmic reticulum] | several | - | - | -
KLMA 20284 M9 cycle accumulation sec acc kar2p complex | 140 H2O[endoplasmic reticulum] + 140 ATP [endoplasmic reticulum] + KLMA_20284_M9_misf2 [endoplasmic reticulum] → 140 H+[endoplasmic reticulum] + 140 phosphate [endoplasmic reticulum] + 140 ADP [endoplasmic reticulum] + KLMA_20284_M9_misfolding_acc [endoplasmic reticulum] | several | - | - | -
KLMA 20308 ERAD misfold sec Kar2p complex | 9 H2O[endoplasmic reticulum] + 9 ATP [endoplasmic reticulum] + KLMA_20308 [endoplasmic reticulum] → 9 H+[endoplasmic reticulum] + 9 phosphate [endoplasmic reticulum] + 9 ADP [endoplasmic reticulum] + KLMA_20308_misf [endoplasmic reticulum] | several | - | - | -
KLMA 20308 cycle accumulation sec acc kar2p complex | 90 H2O[endoplasmic reticulum] + 90 ATP [endoplasmic reticulum] + KLMA_20308_misf2 [endoplasmic reticulum] → 90 H+[endoplasmic reticulum] + 90 phosphate [endoplasmic reticulum] + 90 ADP [endoplasmic reticulum] + KLMA_20308_misfolding_acc [endoplasmic reticulum] | several | - | - | -
KLMA_20308_COPII_TransM_ERGL1B_sec_Sec12p_Sar1p_Sec23p_Sec24p_Bet1p_Bos1p_complex Pre budding complex forming for soluble proteins | H2O[endoplasmic reticulum] + GTP [endoplasmic reticulum] + KLMA_20308 [endoplasmic reticulum] → H+[endoplasmic reticulum] + GDP [endoplasmic reticulum] + phosphate [endoplasmic reticulum] + KLMA_20308_COP_coated [endoplasmic reticulum] | several | - | - | -
KLMA_20308_COPII_common_ERGLA_Sec12p_Sar1p_Sec23p_Sec24p_Erv29p COPII formation | KLMA_20308_COP_coated [endoplasmic reticulum] → KLMA 20308 COP coated [cytoplasm] | several | - | - | -
KLMA_20308_COPII_common_ERGLA_Ypt1p_Uso1p_bug1p_Bet3p_Bet5p_Trs20p_Trs23p_Trs31p_Trs33p COPII fusion | H2O [cytoplasm] + GTP [cytoplasm] + KLMA 20308 COP coated [cytoplasm] → H+ [cytoplasm] + phosphate [cytoplasm] + GDP [cytoplasm] + KLMA_20308[Golgi] [Golgi] | several | - | - | -
KLMA_20319_M9_ER demanosylation_s_ERAD3A_sec_Mns1p_complex | H2O[endoplasmic reticulum] + KLMA_20319_M9_misf_G1 [endoplasmic reticulum] → D-mannose [endoplasmic reticulum] + KLMA_20319_M9_misf_G2 [endoplasmic reticulum] | several | - | - | -
KLMA_20319_M9_ERNG_FL_NG_Htm1p_Pdi1P complex ER demanosylation | H2O[endoplasmic reticulum] + KLMA_20319_M9_misf_G2 [endoplasmic reticulum] → D-mannose [endoplasmic reticulum] + KLMA_20319_M9_misf_G3 [endoplasmic reticulum] | several | - | - | -
KLMA 20319 M9 cycle accumulation sec acc kar2p complex | 70 H2O[endoplasmic reticulum] + 70 ATP [endoplasmic reticulum] + KLMA_20319_M9_misf2 [endoplasmic reticulum] → 70 H+[endoplasmic reticulum] + 70 phosphate [endoplasmic reticulum] + 70 ADP [endoplasmic reticulum] + KLMA_20319_M9_misfolding_acc [endoplasmic reticulum] | several | - | - | -
KLMA 20323 ERAD misfold sec Kar2p complex | 11 H2O[endoplasmic reticulum] + 11 ATP [endoplasmic reticulum] + KLMA_20323 [endoplasmic reticulum] → 11 H+[endoplasmic reticulum] + 11 phosphate [endoplasmic reticulum] + 11 ADP [endoplasmic reticulum] + KLMA_20323_misf [endoplasmic reticulum] | several | - | - | -
KLMA 20323 cycle accumulation sec acc kar2p complex | 110 H2O[endoplasmic reticulum] + 110 ATP [endoplasmic reticulum] + KLMA_20323_misf2 [endoplasmic reticulum] → 110 H+[endoplasmic reticulum] + 110 phosphate [endoplasmic reticulum] + 110 ADP [endoplasmic reticulum] + KLMA_20323_misfolding_acc [endoplasmic reticulum] | several | - | - | -
KLMA_20323_COPII_TransM_ERGL1B_sec_Sec12p_Sar1p_Sec23p_Sec24p_Bet1p_Bos1p_complex Pre budding complex forming for soluble proteins | H2O[endoplasmic reticulum] + GTP [endoplasmic reticulum] + KLMA_20323 [endoplasmic reticulum] → H+[endoplasmic reticulum] + GDP [endoplasmic reticulum] + phosphate [endoplasmic reticulum] + KLMA_20323_COP_coated [endoplasmic reticulum] | several | - | - | -
KLMA_20323_COPII_common_ERGLA_Sec12p_Sar1p_Sec23p_Sec24p_Erv29p COPII formation | KLMA_20323_COP_coated [endoplasmic reticulum] → KLMA 20323 COP coated [cytoplasm] | several | - | - | -
KLMA_20323_COPII_common_ERGLA_Ypt1p_Uso1p_bug1p_Bet3p_Bet5p_Trs20p_Trs23p_Trs31p_Trs33p COPII fusion | H2O [cytoplasm] + GTP [cytoplasm] + KLMA 20323 COP coated [cytoplasm] → H+ [cytoplasm] + phosphate [cytoplasm] + GDP [cytoplasm] + KLMA_20323[Golgi] [Golgi] | several | - | - | -
KLMA_30234_GPI_GPI transfer using sugar and lipid dispatched from misfolded GPI protein_GPIR_complex | 6-O-2-O-alpha-D-mannosyl-(1-2)-{alpha-D-mannosyl-2-O-((2-aminoethyl)phosphoryl)-(1-2)-alpha-D-mannosyl-(1-6)-2-O-((2-aminoethyl)phosphoryl)-alpha-D-mannosyl-(1-4)-alpha-D-glucosaminyl}-O-inositol-P-ceramide C (C26) [endoplasmic reticulum] + KLMA_30234 [endoplasmic reticulum] → H2O[endoplasmic reticulum] + KLMA_30234_GPI_G6 [endoplasmic reticulum] | several | - | - | -
KLMA_30234_GPI_G6_ERNG_NG_OSTC_complex ER N-glycosylation | Glucose(3)Mannose(9)GlucoseNAc(2)-PP-dolichol [endoplasmic reticulum] + KLMA_30234_GPI_G6 [endoplasmic reticulum] → dolichyl phosphate[endoplasmic reticulum] + KLMA_30234_GPI_G6_G3M9 [endoplasmic reticulum] | several | - | - | -
KLMA_30234_GPI_G6_ERNG_FLI_NG_Cwh41p_complex ER Glycan trimming I | H2O[endoplasmic reticulum] + KLMA_30234_GPI_G6_G3M9 [endoplasmic reticulum] → D-glucose[endoplasmic reticulum] + KLMA_30234_GPI_G6_G2M9 [endoplasmic reticulum] | several | - | - | -
KLMA_30234_GPI_G6_ERNG_FLII_NG_Rot2p_complex ER Glycan trimming II | H2O[endoplasmic reticulum] + KLMA_30234_GPI_G6_G2M9 [endoplasmic reticulum] → D-glucose[endoplasmic reticulum] + KLMA_30234_GPI_G6_G1M9 [endoplasmic reticulum] | several | - | - | -
KLMA_30234_GPI_G6_ERNG_FLIII_NG_Rot2p_complex ER Glycan trimming III | H2O[endoplasmic reticulum] + KLMA_30234_GPI_G6_G1M9 [endoplasmic reticulum] → D-glucose[endoplasmic reticulum] + KLMA_30234_GPI_G6_M9 [endoplasmic reticulum] | several | - | - | -
KLMA_30234_GPI_G6_ERNG_FLIV_NG_Mns1p_complex ER demanosylation I | H2O[endoplasmic reticulum] + KLMA_30234_GPI_G6_M9 [endoplasmic reticulum] → D-mannose [endoplasmic reticulum] + KLMA_30234_GPI_G6_M8 [endoplasmic reticulum] | several | - | - | -
KLMA_30234_GPI_G6_M8_COPII_GPI_ERGL1C_sec_Sec12p_Sar1p_Sec23p_Sec24p_Emp24p_Erp1p_Erp2p_Erv25p_Bos1p_Bet1p_complex Pre budding complex forming for GPI-anchored proteins | H2O[endoplasmic reticulum] + GTP [endoplasmic reticulum] + KLMA_30234_GPI_G6_M8 [endoplasmic reticulum] → H+[endoplasmic reticulum] + GDP [endoplasmic reticulum] + phosphate [endoplasmic reticulum] + KLMA_30234_GPI_G6_M8_GPI_G1_COP [endoplasmic reticulum] | several | - | - | -
KLMA_30234_GPI_G6_M8_COPII_GPI_ERGLB_Sec13p_Sec31p_Sec16p_Sed4p_Sec5p_Sec17p COPII formation | KLMA_30234_GPI_G6_M8_GPI_G1_COP [endoplasmic reticulum] → KLMA 30234 GPI G6 M8 GPI G2 COP [cytoplasm] | several | - | - | -
KLMA_30234_GPI_G6_M8_COPII_GPI_ERGLB_Ypt1p_Uso1p_bug1p_Bet3p_Bet5p_Trs20p_Trs23p_Trs31p_Trs33p COPII fusion | H2O [cytoplasm] + GTP [cytoplasm] + KLMA 30234 GPI G6 M8 GPI G2 COP [cytoplasm] → H+ [cytoplasm] + phosphate [cytoplasm] + GDP [cytoplasm] + KLMA 30234 GPI G6 M8[Golgi] [Golgi] | several | - | - | -
KLMA 30234 GPI G6 M9 ERAD misfold sec Kar2p complex | 11 H2O[endoplasmic reticulum] + 11 ATP [endoplasmic reticulum] + KLMA_30234_GPI_G6_M9 [endoplasmic reticulum] → 11 H+[endoplasmic reticulum] + 11 phosphate [endoplasmic reticulum] + 11 ADP [endoplasmic reticulum] + KLMA_30234_GPI_G6_M9_misf [endoplasmic reticulum] | several | - | - | -
KLMA 20326 ERAD misfold sec Kar2p complex | 12 H2O[endoplasmic reticulum] + 12 ATP [endoplasmic reticulum] + KLMA_20326 [endoplasmic reticulum] → 12 H+[endoplasmic reticulum] + 12 phosphate [endoplasmic reticulum] + 12 ADP [endoplasmic reticulum] + KLMA_20326_misf [endoplasmic reticulum] | several | - | - | -
KLMA 20326 cycle accumulation sec acc kar2p complex | 120 H2O[endoplasmic reticulum] + 120 ATP [endoplasmic reticulum] + KLMA_20326_misf2 [endoplasmic reticulum] → 120 H+[endoplasmic reticulum] + 120 phosphate [endoplasmic reticulum] + 120 ADP [endoplasmic reticulum] + KLMA_20326_misfolding_acc [endoplasmic reticulum] | several | - | - | -
KLMA_20326_COPII_TransM_ERGL1B_sec_Sec12p_Sar1p_Sec23p_Sec24p_Bet1p_Bos1p_complex Pre budding complex forming for soluble proteins | H2O[endoplasmic reticulum] + GTP [endoplasmic reticulum] + KLMA_20326 [endoplasmic reticulum] → H+[endoplasmic reticulum] + GDP [endoplasmic reticulum] + phosphate [endoplasmic reticulum] + KLMA_20326_COP_coated [endoplasmic reticulum] | several | - | - | -
KLMA_20326_COPII_common_ERGLA_Sec12p_Sar1p_Sec23p_Sec24p_Erv29p COPII formation | KLMA_20326_COP_coated [endoplasmic reticulum] → KLMA 20326 COP coated [cytoplasm] | several | - | - | -
KLMA_20326_COPII_common_ERGLA_Ypt1p_Uso1p_bug1p_Bet3p_Bet5p_Trs20p_Trs23p_Trs31p_Trs33p COPII fusion | H2O [cytoplasm] + GTP [cytoplasm] + KLMA 20326 COP coated [cytoplasm] → H+ [cytoplasm] + phosphate [cytoplasm] + GDP [cytoplasm] + KLMA_20326[Golgi] [Golgi] | several | - | - | -
KLMA_20366_M9_ER demanosylation_s_ERAD3A_sec_Mns1p_complex | 2 H2O[endoplasmic reticulum] + KLMA_20366_M9_misf_G1 [endoplasmic reticulum] → 2 D-mannose [endoplasmic reticulum] + KLMA_20366_M9_misf_G2 [endoplasmic reticulum] | several | - | - | -
KLMA_20366_M9_ERNG_FL_NG_Htm1p_Pdi1P complex ER demanosylation | 2 H2O[endoplasmic reticulum] + KLMA_20366_M9_misf_G2 [endoplasmic reticulum] → 2 D-mannose [endoplasmic reticulum] + KLMA_20366_M9_misf_G3 [endoplasmic reticulum] | several | - | - | -
KLMA 20366 M9 cycle accumulation sec acc kar2p complex | 130 H2O[endoplasmic reticulum] + 130 ATP [endoplasmic reticulum] + KLMA_20366_M9_misf2 [endoplasmic reticulum] → 130 H+[endoplasmic reticulum] + 130 phosphate [endoplasmic reticulum] + 130 ADP [endoplasmic reticulum] + KLMA_20366_M9_misfolding_acc [endoplasmic reticulum] | several | - | - | -
KLMA 20368 ERAD misfold sec Kar2p complex | 8 H2O[endoplasmic reticulum] + 8 ATP [endoplasmic reticulum] + KLMA_20368 [endoplasmic reticulum] → 8 H+[endoplasmic reticulum] + 8 phosphate [endoplasmic reticulum] + 8 ADP [endoplasmic reticulum] + KLMA_20368_misf [endoplasmic reticulum] | several | - | - | -
KLMA 20368 cycle accumulation sec acc kar2p complex | 80 H2O[endoplasmic reticulum] + 80 ATP [endoplasmic reticulum] + KLMA_20368_misf2 [endoplasmic reticulum] → 80 H+[endoplasmic reticulum] + 80 phosphate [endoplasmic reticulum] + 80 ADP [endoplasmic reticulum] + KLMA_20368_misfolding_acc [endoplasmic reticulum] | several | - | - | -
KLMA_20368_COPII_TransM_ERGL1B_sec_Sec12p_Sar1p_Sec23p_Sec24p_Bet1p_Bos1p_complex Pre budding complex forming for soluble proteins | H2O[endoplasmic reticulum] + GTP [endoplasmic reticulum] + KLMA_20368 [endoplasmic reticulum] → H+[endoplasmic reticulum] + GDP [endoplasmic reticulum] + phosphate [endoplasmic reticulum] + KLMA_20368_COP_coated [endoplasmic reticulum] | several | - | - | -
KLMA_20368_COPII_common_ERGLA_Sec12p_Sar1p_Sec23p_Sec24p_Erv29p COPII formation | KLMA_20368_COP_coated [endoplasmic reticulum] → KLMA 20368 COP coated [cytoplasm] | several | - | - | -
KLMA_20368_COPII_common_ERGLA_Ypt1p_Uso1p_bug1p_Bet3p_Bet5p_Trs20p_Trs23p_Trs31p_Trs33p COPII fusion | H2O [cytoplasm] + GTP [cytoplasm] + KLMA 20368 COP coated [cytoplasm] → H+ [cytoplasm] + phosphate [cytoplasm] + GDP [cytoplasm] + KLMA_20368[Golgi] [Golgi] | several | - | - | -
KLMA_20402_M9_ER demanosylation_s_ERAD3A_sec_Mns1p_complex | H2O[endoplasmic reticulum] + KLMA_20402_M9_misf_G1 [endoplasmic reticulum] → D-mannose [endoplasmic reticulum] + KLMA_20402_M9_misf_G2 [endoplasmic reticulum] | several | - | - | -
KLMA_20402_M9_ERNG_FL_NG_Htm1p_Pdi1P complex ER demanosylation | H2O[endoplasmic reticulum] + KLMA_20402_M9_misf_G2 [endoplasmic reticulum] → D-mannose [endoplasmic reticulum] + KLMA_20402_M9_misf_G3 [endoplasmic reticulum] | several | - | - | -
KLMA 20402 M9 cycle accumulation sec acc kar2p complex | 130 H2O[endoplasmic reticulum] + 130 ATP [endoplasmic reticulum] + KLMA_20402_M9_misf2 [endoplasmic reticulum] → 130 H+[endoplasmic reticulum] + 130 phosphate [endoplasmic reticulum] + 130 ADP [endoplasmic reticulum] + KLMA_20402_M9_misfolding_acc [endoplasmic reticulum] | several | - | - | -
KLMA_20405_M9_ER demanosylation_s_ERAD3A_sec_Mns1p_complex | 2 H2O[endoplasmic reticulum] + KLMA_20405_M9_misf_G1 [endoplasmic reticulum] → 2 D-mannose [endoplasmic reticulum] + KLMA_20405_M9_misf_G2 [endoplasmic reticulum] | several | - | - | -
KLMA_20405_M9_ERNG_FL_NG_Htm1p_Pdi1P complex ER demanosylation | 2 H2O[endoplasmic reticulum] + KLMA_20405_M9_misf_G2 [endoplasmic reticulum] → 2 D-mannose [endoplasmic reticulum] + KLMA_20405_M9_misf_G3 [endoplasmic reticulum] | several | - | - | -
KLMA 20405 M9 cycle accumulation sec acc kar2p complex | 110 H2O[endoplasmic reticulum] + 110 ATP [endoplasmic reticulum] + KLMA_20405_M9_misf2 [endoplasmic reticulum] → 110 H+[endoplasmic reticulum] + 110 phosphate [endoplasmic reticulum] + 110 ADP [endoplasmic reticulum] + KLMA_20405_M9_misfolding_acc [endoplasmic reticulum] | several | - | - | -
KLMA_20423_M9_ER demanosylation_s_ERAD3A_sec_Mns1p_complex | H2O[endoplasmic reticulum] + KLMA_20423_M9_misf_G1 [endoplasmic reticulum] → D-mannose [endoplasmic reticulum] + KLMA_20423_M9_misf_G2 [endoplasmic reticulum] | several | - | - | -
KLMA_20423_M9_ERNG_FL_NG_Htm1p_Pdi1P complex ER demanosylation | H2O[endoplasmic reticulum] + KLMA_20423_M9_misf_G2 [endoplasmic reticulum] → D-mannose [endoplasmic reticulum] + KLMA_20423_M9_misf_G3 [endoplasmic reticulum] | several | - | - | -
KLMA 20423 M9 cycle accumulation sec acc kar2p complex | 120 H2O[endoplasmic reticulum] + 120 ATP [endoplasmic reticulum] + KLMA_20423_M9_misf2 [endoplasmic reticulum] → 120 H+[endoplasmic reticulum] + 120 phosphate [endoplasmic reticulum] + 120 ADP [endoplasmic reticulum] + KLMA_20423_M9_misfolding_acc [endoplasmic reticulum] | several | - | - | -
KLMA 20424 OG M1 ERAD misfold sec Kar2p complex | 12 H2O[endoplasmic reticulum] + 12 ATP [endoplasmic reticulum] + KLMA_20424_OG_M1 [endoplasmic reticulum] → 12 H+[endoplasmic reticulum] + 12 phosphate [endoplasmic reticulum] + 12 ADP [endoplasmic reticulum] + KLMA_20424_OG_M1_misf [endoplasmic reticulum] | several | - | - | -
KLMA 20424 OG M1 cycle accumulation sec acc kar2p complex | 120 H2O[endoplasmic reticulum] + 120 ATP [endoplasmic reticulum] + KLMA_20424_OG_M1_misf2 [endoplasmic reticulum] → 120 H+[endoplasmic reticulum] + 120 phosphate [endoplasmic reticulum] + 120 ADP [endoplasmic reticulum] + KLMA_20424_OG_M1_misfolding_acc [endoplasmic reticulum] | several | - | - | -
KLMA_20424_OG_M1_COPII_TransM_ERGL1B_sec_Sec12p_Sar1p_Sec23p_Sec24p_Bet1p_Bos1p_complex Pre budding complex forming for soluble proteins | H2O[endoplasmic reticulum] + GTP [endoplasmic reticulum] + KLMA_20424_OG_M1 [endoplasmic reticulum] → H+[endoplasmic reticulum] + GDP [endoplasmic reticulum] + phosphate [endoplasmic reticulum] + KLMA_20424_OG_M1_COP_coated [endoplasmic reticulum] | several | - | - | -
KLMA_20424_OG_M1_COPII_common_ERGLA_Sec12p_Sar1p_Sec23p_Sec24p_Erv29p COPII formation | KLMA_20424_OG_M1_COP_coated [endoplasmic reticulum] → KLMA 20424 OG M1 COP coated [cytoplasm] | several | - | - | -
KLMA_20424_OG_M1_COPII_common_ERGLA_Ypt1p_Uso1p_bug1p_Bet3p_Bet5p_Trs20p_Trs23p_Trs31p_Trs33p COPII fusion | H2O [cytoplasm] + GTP [cytoplasm] + KLMA 20424 OG M1 COP coated [cytoplasm] → H+ [cytoplasm] + phosphate [cytoplasm] + GDP [cytoplasm] + KLMA 20424 OG M1[Golgi] [Golgi] | several | - | - | -
KLMA 20433 ERAD misfold sec Kar2p complex | 9 H2O[endoplasmic reticulum] + 9 ATP [endoplasmic reticulum] + KLMA_20433 [endoplasmic reticulum] → 9 H+[endoplasmic reticulum] + 9 phosphate [endoplasmic reticulum] + 9 ADP [endoplasmic reticulum] + KLMA_20433_misf [endoplasmic reticulum] | several | - | - | -
KLMA 20433 cycle accumulation sec acc kar2p complex | 90 H2O[endoplasmic reticulum] + 90 ATP [endoplasmic reticulum] + KLMA_20433_misf2 [endoplasmic reticulum] → 90 H+[endoplasmic reticulum] + 90 phosphate [endoplasmic reticulum] + 90 ADP [endoplasmic reticulum] + KLMA_20433_misfolding_acc [endoplasmic reticulum] | several | - | - | -
KLMA_20433_COPII_TransM_ERGL1B_sec_Sec12p_Sar1p_Sec23p_Sec24p_Bet1p_Bos1p_complex Pre budding complex forming for soluble proteins | H2O[endoplasmic reticulum] + GTP [endoplasmic reticulum] + KLMA_20433 [endoplasmic reticulum] → H+[endoplasmic reticulum] + GDP [endoplasmic reticulum] + phosphate [endoplasmic reticulum] + KLMA_20433_COP_coated [endoplasmic reticulum] | several | - | - | -
KLMA_20433_COPII_common_ERGLA_Sec12p_Sar1p_Sec23p_Sec24p_Erv29p COPII formation | KLMA_20433_COP_coated [endoplasmic reticulum] → KLMA 20433 COP coated [cytoplasm] | several | - | - | -
KLMA_20433_COPII_common_ERGLA_Ypt1p_Uso1p_bug1p_Bet3p_Bet5p_Trs20p_Trs23p_Trs31p_Trs33p COPII fusion | H2O [cytoplasm] + GTP [cytoplasm] + KLMA 20433 COP coated [cytoplasm] → H+ [cytoplasm] + phosphate [cytoplasm] + GDP [cytoplasm] + KLMA_20433[Golgi] [Golgi] | several | - | - | -
KLMA 20462 ERAD misfold sec Kar2p complex | 15 H2O[endoplasmic reticulum] + 15 ATP [endoplasmic reticulum] + KLMA_20462 [endoplasmic reticulum] → 15 H+[endoplasmic reticulum] + 15 phosphate [endoplasmic reticulum] + 15 ADP [endoplasmic reticulum] + KLMA_20462_misf [endoplasmic reticulum] | several | - | - | -
KLMA 20462 cycle accumulation sec acc kar2p complex | 150 H2O[endoplasmic reticulum] + 150 ATP [endoplasmic reticulum] + KLMA_20462_misf2 [endoplasmic reticulum] → 150 H+[endoplasmic reticulum] + 150 phosphate [endoplasmic reticulum] + 150 ADP [endoplasmic reticulum] + KLMA_20462_misfolding_acc [endoplasmic reticulum] | several | - | - | -
KLMA_20462_COPII_TransM_ERGL1B_sec_Sec12p_Sar1p_Sec23p_Sec24p_Bet1p_Bos1p_complex Pre budding complex forming for soluble proteins | H2O[endoplasmic reticulum] + GTP [endoplasmic reticulum] + KLMA_20462 [endoplasmic reticulum] → H+[endoplasmic reticulum] + GDP [endoplasmic reticulum] + phosphate [endoplasmic reticulum] + KLMA_20462_COP_coated [endoplasmic reticulum] | several | - | - | -
KLMA_20462_COPII_common_ERGLA_Sec12p_Sar1p_Sec23p_Sec24p_Erv29p COPII formation | KLMA_20462_COP_coated [endoplasmic reticulum] → KLMA 20462 COP coated [cytoplasm] | several | - | - | -
KLMA_20462_COPII_common_ERGLA_Ypt1p_Uso1p_bug1p_Bet3p_Bet5p_Trs20p_Trs23p_Trs31p_Trs33p COPII fusion | H2O [cytoplasm] + GTP [cytoplasm] + KLMA 20462 COP coated [cytoplasm] → H+ [cytoplasm] + phosphate [cytoplasm] + GDP [cytoplasm] + KLMA_20462[Golgi] [Golgi] | several | - | - | -
KLMA_20468_OG_M1_M9_ER demanosylation_s_ERAD3A_sec_Mns1p_complex | 3 H2O[endoplasmic reticulum] + KLMA_20468_OG_M1_M9_misf_G1 [endoplasmic reticulum] → 3 D-mannose [endoplasmic reticulum] + KLMA_20468_OG_M1_M9_misf_G2 [endoplasmic reticulum] | several | - | - | -
KLMA_20468_OG_M1_M9_ERNG_FL_NG_Htm1p_Pdi1P complex ER demanosylation | 3 H2O[endoplasmic reticulum] + KLMA_20468_OG_M1_M9_misf_G2 [endoplasmic reticulum] → 3 D-mannose [endoplasmic reticulum] + KLMA_20468_OG_M1_M9_misf_G3 [endoplasmic reticulum] | several | - | - | -
KLMA 20468 OG M1 M9 cycle accumulation sec acc kar2p complex | 70 H2O[endoplasmic reticulum] + 70 ATP [endoplasmic reticulum] + KLMA_20468_OG_M1_M9_misf2 [endoplasmic reticulum] → 70 H+[endoplasmic reticulum] + 70 phosphate [endoplasmic reticulum] + 70 ADP [endoplasmic reticulum] + KLMA_20468_OG_M1_M9_misfolding_acc [endoplasmic reticulum] | several | - | - | -
KLMA_20471_OG_M1_M9_ER demanosylation_s_ERAD3A_sec_Mns1p_complex | 7 H2O[endoplasmic reticulum] + KLMA_20471_OG_M1_M9_misf_G1 [endoplasmic reticulum] → 7 D-mannose [endoplasmic reticulum] + KLMA_20471_OG_M1_M9_misf_G2 [endoplasmic reticulum] | several | - | - | -
KLMA_20471_OG_M1_M9_ERNG_FL_NG_Htm1p_Pdi1P complex ER demanosylation | 7 H2O[endoplasmic reticulum] + KLMA_20471_OG_M1_M9_misf_G2 [endoplasmic reticulum] → 7 D-mannose [endoplasmic reticulum] + KLMA_20471_OG_M1_M9_misf_G3 [endoplasmic reticulum] | several | - | - | -
KLMA 20471 OG M1 M9 cycle accumulation sec acc kar2p complex | 260 H2O[endoplasmic reticulum] + 260 ATP [endoplasmic reticulum] + KLMA_20471_OG_M1_M9_misf2 [endoplasmic reticulum] → 260 H+[endoplasmic reticulum] + 260 phosphate [endoplasmic reticulum] + 260 ADP [endoplasmic reticulum] + KLMA_20471_OG_M1_M9_misfolding_acc [endoplasmic reticulum] | several | - | - | -
KLMA_20485_M9_ER demanosylation_s_ERAD3A_sec_Mns1p_complex | H2O[endoplasmic reticulum] + KLMA_20485_M9_misf_G1 [endoplasmic reticulum] → D-mannose [endoplasmic reticulum] + KLMA_20485_M9_misf_G2 [endoplasmic reticulum] | several | - | - | -
KLMA_20485_M9_ERNG_FL_NG_Htm1p_Pdi1P complex ER demanosylation | H2O[endoplasmic reticulum] + KLMA_20485_M9_misf_G2 [endoplasmic reticulum] → D-mannose [endoplasmic reticulum] + KLMA_20485_M9_misf_G3 [endoplasmic reticulum] | several | - | - | -
KLMA 20485 M9 cycle accumulation sec acc kar2p complex | 70 H2O[endoplasmic reticulum] + 70 ATP [endoplasmic reticulum] + KLMA_20485_M9_misf2 [endoplasmic reticulum] → 70 H+[endoplasmic reticulum] + 70 phosphate [endoplasmic reticulum] + 70 ADP [endoplasmic reticulum] + KLMA_20485_M9_misfolding_acc [endoplasmic reticulum] | several | - | - | -
KLMA_20490_ERNG_FLI_NG_Cwh41p_complex ER Glycan trimming I | H2O[endoplasmic reticulum] + KLMA_20490_G3M9 [endoplasmic reticulum] → D-glucose[endoplasmic reticulum] + KLMA_20490_G2M9 [endoplasmic reticulum] | several | - | - | -
KLMA_20490_ERNG_FLII_NG_Rot2p_complex ER Glycan trimming II | H2O[endoplasmic reticulum] + KLMA_20490_G2M9 [endoplasmic reticulum] → D-glucose[endoplasmic reticulum] + KLMA_20490_G1M9 [endoplasmic reticulum] | several | - | - | -
KLMA_20490_ERNG_FLIII_NG_Rot2p_complex ER Glycan trimming III | H2O[endoplasmic reticulum] + KLMA_20490_G1M9 [endoplasmic reticulum] → D-glucose[endoplasmic reticulum] + KLMA_20490_M9 [endoplasmic reticulum] | several | - | - | -
KLMA_20490_ERNG_FLIV_NG_Mns1p_complex ER demanosylation I | H2O[endoplasmic reticulum] + KLMA_20490_M9 [endoplasmic reticulum] → D-mannose [endoplasmic reticulum] + KLMA_20490_M8 [endoplasmic reticulum] | several | - | - | -
KLMA_20490_M8_COPII_TransM_ERGL1B_sec_Sec12p_Sar1p_Sec23p_Sec24p_Bet1p_Bos1p_complex Pre budding complex forming for soluble proteins | H2O[endoplasmic reticulum] + GTP [endoplasmic reticulum] + KLMA_20490_M8 [endoplasmic reticulum] → H+[endoplasmic reticulum] + GDP [endoplasmic reticulum] + phosphate [endoplasmic reticulum] + KLMA_20490_M8_COP_coated [endoplasmic reticulum] | several | - | - | -
KLMA_20490_M8_COPII_common_ERGLA_Sec12p_Sar1p_Sec23p_Sec24p_Erv29p COPII formation | KLMA_20490_M8_COP_coated [endoplasmic reticulum] → KLMA 20490 M8 COP coated [cytoplasm] | several | - | - | -
KLMA_20490_M8_COPII_common_ERGLA_Ypt1p_Uso1p_bug1p_Bet3p_Bet5p_Trs20p_Trs23p_Trs31p_Trs33p COPII fusion | H2O [cytoplasm] + GTP [cytoplasm] + KLMA 20490 M8 COP coated [cytoplasm] → H+ [cytoplasm] + phosphate [cytoplasm] + GDP [cytoplasm] + KLMA 20490 M8[Golgi] [Golgi] | several | - | - | -
KLMA 20490 M9 ERAD misfold sec Kar2p complex | 14 H2O[endoplasmic reticulum] + 14 ATP [endoplasmic reticulum] + KLMA_20490_M9 [endoplasmic reticulum] → 14 H+[endoplasmic reticulum] + 14 phosphate [endoplasmic reticulum] + 14 ADP [endoplasmic reticulum] + KLMA_20490_M9_misf [endoplasmic reticulum] | several | - | - | -
KLMA_20490_M9_ER demanosylation_s_ERAD3A_sec_Mns1p_complex | H2O[endoplasmic reticulum] + KLMA_20490_M9_misf_G1 [endoplasmic reticulum] → D-mannose [endoplasmic reticulum] + KLMA_20490_M9_misf_G2 [endoplasmic reticulum] | several | - | - | -
KLMA_20490_M9_ERNG_FL_NG_Htm1p_Pdi1P complex ER demanosylation | H2O[endoplasmic reticulum] + KLMA_20490_M9_misf_G2 [endoplasmic reticulum] → D-mannose [endoplasmic reticulum] + KLMA_20490_M9_misf_G3 [endoplasmic reticulum] | several | - | - | -
KLMA 20490 M9 cycle accumulation sec acc kar2p complex | 140 H2O[endoplasmic reticulum] + 140 ATP [endoplasmic reticulum] + KLMA_20490_M9_misf2 [endoplasmic reticulum] → 140 H+[endoplasmic reticulum] + 140 phosphate [endoplasmic reticulum] + 140 ADP [endoplasmic reticulum] + KLMA_20490_M9_misfolding_acc [endoplasmic reticulum] | several | - | - | -
KLMA 20505 ERAD misfold sec Kar2p complex | 26 H2O[endoplasmic reticulum] + 26 ATP [endoplasmic reticulum] + KLMA_20505 [endoplasmic reticulum] → 26 H+[endoplasmic reticulum] + 26 phosphate [endoplasmic reticulum] + 26 ADP [endoplasmic reticulum] + KLMA_20505_misf [endoplasmic reticulum] | several | - | - | -